Heme synthesis in Escherichia coli PA2
Subsystem of AGORA2 Escherichia coli PA2, a genome-scale metabolic model of Escherichia coli PA2, version 2.01. It holds 9 reactions and 8 genes.

- Fe2+ + Protoporphyrin -> 2 H+ + Protoheme in the cytosol. Ferrochelatase, Cytosol, encoded by ECPA2_RS20920.
- Farnesyl diphosphate + H2O + Protoheme -> Heme O + Diphosphate in the cytosol. Heme O synthase (EC 2.5.1.-), encoded by ECPA2_RS21155.
- L-Glutamate 1-semialdehyde <-> 5-Amino-4-oxopentanoate in the cytosol. glutamate-1-semialdehyde aminotransferase (EC 5.4.3.8), encoded by ECPA2_RS22720.
- 2 5-Amino-4-oxopentanoate -> 2 H2O + H+ + Porphobilinogen in the cytosol. Porphobilinogen Synthase (EC 4.2.1.24), encoded by ECPA2_RS21445.
- H2O + 4 Porphobilinogen -> Hydroxymethylbilane + 4 Ammonium in the cytosol. Hydroxymethylbilane Synthase (EC 2.5.1.61, 4.3.1.8), encoded by ECPA2_RS03070.
- Hydroxymethylbilane -> H2O + Uroporphyrinogen III in the cytosol. Uroporphyrinogen-Iii Synthase (EC 4.2.1.75), encoded by ECPA2_RS03075.
- 4 H+ + Uroporphyrinogen III -> 4 CO2 + Coproporphyrinogen III in the cytosol. Uroporphyrinogen Decarboxylase (Uroporphyrinogen Iii) (EC 4.1.1.37), encoded by ECPA2_RS02295.
- Coproporphyrinogen III + 2 H+ + O2 -> 2 CO2 + 2 H2O + Protoporphyrinogen IX in the cytosol. Coproporphyrinogen Oxidase (O2 Required) (EC 1.3.3.3), encoded by ECPA2_RS09460.
- UroporphyrinogenI + 4 H+ -> 4 CO2 + Coproporphyrinogen I in the cytosol. uroporphyrinogen decarboxylase (uroporphyrinogen I) (EC 4.1.1.37), encoded by ECPA2_RS02295.

Genes: ECPA2_RS09460, ECPA2_RS20920, ECPA2_RS22720, ECPA2_RS21155, ECPA2_RS03070, ECPA2_RS21445, ECPA2_RS03075, ECPA2_RS02295